Lactobacillus acetotolerans strain UBA1029 (Tjmoutinho/Lactobacillus): Drug metabolism - cytochrome P450
Organism: Lactobacillus acetotolerans
3 reactions and 1 gene.
The model file names no subsystems; reactions are grouped by the subsystem or pathway that their identifiers have in BiGG, VMH, KEGG or MetaCyc, so a group may be only a fragment of its pathway.

- NAD + 4-Hydroxy-5-phenyltetrahydro-1,3-oxazin-2-one <=> NADH + H+ + 5-Phenyl-1,3-oxazinane-2,4-dione in the cytosol. 4-hydroxy-5-phenyltetrahydro-1,3-oxazin-2-one:NAD+ oxidoreductase (EC 1.1.1.1), encoded by 1600_._10_._peg_._1125.
- NADH + H+ + Aldophosphamide <=> NAD + Alcophosphamide in the cytosol. alcophosphamide:NAD+ oxidoreductase (EC 1.1.1.1), encoded by 1600_._10_._peg_._1125.
- NAD + 2-Phenyl-1,3-propanediol monocarbamate <=> NADH + H+ + 3-Carbamoyl-2-phenylpropionaldehyde in the cytosol. 2-phenyl-1,3-propanediol monocarbamate:NAD+ oxidoreductase (EC 1.1.1.1), encoded by 1600_._10_._peg_._1125.